Folate metabolism in Leptotrichia hofstadii F0254
Subsystem of AGORA2 Leptotrichia hofstadii F0254, a genome-scale metabolic model of Leptotrichia hofstadii F0254, version 2.01. It holds 18 reactions and 9 genes.
Reactions are grouped by the subsystem they have in other AGORA2 strains.

1. Dihydroneopterin triphosphate pyrophosphatase, EC 3.6.1.-
   7,8-dihydroneopterin 3-triphosphate(4-) + Water → Dihydroneopterin monophosphate + proton + Diphosphate  (cytoplasm)
   Genes: GCWU000323_RS03390

2. Dihydroneopterin monophosphate dephosphorylase, EC 3.6.1.-
   Dihydroneopterin monophosphate + Water → Dihydroneopterin + hydrogenphosphate  (cytoplasm)
   Genes: GCWU000323_RS03390

3. dihydroneopterin aldolase, EC 4.1.2.25
   Dihydroneopterin → 2-Amino-4-hydroxy-6-hydroxymethyl-7,8-dihydropteridine + glycolaldehyde  (cytoplasm)
   Genes: GCWU000323_RS03325

4. dihydropteroate synthase, EC 2.5.1.15
   2-Amino-4-hydroxy-6-hydroxymethyl-7,8-dihydropteridine + 4-Aminobenzoate → Dihydropteroate + Water  (cytoplasm)
   Genes: GCWU000323_RS03385

5. dihydrofolate synthase, EC 6.3.2.12
   ATP + Dihydropteroate + L-glutamate → ADP + 7,8-Dihydrofolate + proton + hydrogenphosphate  (cytoplasm)
   Genes: GCWU000323_RS03380 and GCWU000323_RS03380

6. 2-amino-4-hydroxy-6-hydroxymethyldihydropteridine diphosphokinase, EC 2.7.6.3
   2-Amino-4-hydroxy-6-hydroxymethyl-7,8-dihydropteridine + ATP → 2-Amino-4-hydroxy-6-hydroxymethyl-7,8-dihydropteridine diphosphate + AMP + proton  (cytoplasm)
   Genes: GCWU000323_RS03330

7. dihydropteroate synthase, EC 2.5.1.15
   2-Amino-4-hydroxy-6-hydroxymethyl-7,8-dihydropteridine diphosphate + 4-Aminobenzoate → Dihydropteroate + Diphosphate  (cytoplasm)
   Genes: GCWU000323_RS03385

8. tetrahydrofolate NADP oxidoreductase, reversed, EC 1.5.1.3
   Folate + proton + 2 Nicotinamide adenine dinucleotide phosphate - reduced → 2 Nicotinamide adenine dinucleotide phosphate + 5,6,7,8-Tetrahydrofolate  (cytoplasm)

9. TetrahydrofolateL-glutamate gamma-ligase (ADP-forming), EC 6.3.2.17
   ATP + L-glutamate + 5,6,7,8-Tetrahydrofolate → ADP + proton + hydrogenphosphate + Tetrahydrofolyl-[Glu](2)  (cytoplasm)
   Genes: GCWU000323_RS03380 and GCWU000323_RS03380

10. Formate-Tetrahydrofolate Ligase, EC 6.3.2.17
   ATP + Formate + 5,6,7,8-Tetrahydrofolate → 10-Formyltetrahydrofolate + ADP + hydrogenphosphate  (cytoplasm)
   Genes: GCWU000323_RS06125

11. Folylpolyglutamate Synthetase (10Fthf), EC 6.3.2.17
   10-Formyltetrahydrofolate + ATP + 4 L-glutamate → 10-formyltetrahydrofolate-[Glu](5) + ADP + 3 Water + proton + hydrogenphosphate  (cytoplasm)
   Genes: GCWU000323_RS03380 and GCWU000323_RS03380

12. Methenyltetrahydrofolate Cyclohydrolase, EC 3.5.4.9
   Water + 5,10-Methenyltetrahydrofolate ⇌ 10-Formyltetrahydrofolate + proton  (cytoplasm)
   Genes: GCWU000323_RS06125 or (GCWU000323_RS06765 and GCWU000323_RS06765)

13. methylenetetrahydrofolate reductase NADPH2, EC 1.5.1.20
   5-Methyltetrahydrofolate + Nicotinamide adenine dinucleotide phosphate ⇌ 2 proton + 5,10-Methylenetetrahydrofolate + Nicotinamide adenine dinucleotide phosphate - reduced  (cytoplasm)
   Genes: GCWU000323_RS11125

14. Methylenetetrahydrofolate Dehydrogenase (NADP), EC 1.5.1.5
   5,10-Methylenetetrahydrofolate + Nicotinamide adenine dinucleotide phosphate ⇌ 5,10-Methenyltetrahydrofolate + Nicotinamide adenine dinucleotide phosphate - reduced  (cytoplasm)
   Genes: GCWU000323_RS06765 and GCWU000323_RS06765

15. GTP 7, 8-8, 9-Dihydrolase, EC 3.5.4.16
   GTP + Water → Formamidopyrimidine nucleoside triphosphate  (cytoplasm)
   Genes: GCWU000323_RS03335

16. Formamidopyrimidine Nucleoside Triphosphate 7, 8-8, 9-Dihydrolase, EC 3.5.4.16
   Formamidopyrimidine nucleoside triphosphate + Water → 2,5-Diaminopyrimidine nucleoside triphosphate + Formate + proton  (cytoplasm)
   Genes: GCWU000323_RS03335

17. GTP 7, 8-8, 9-Dihydrolase, EC 3.5.4.16
   2,5-Diaminopyrimidine nucleoside triphosphate → 2,5-Diamino-6-(5-triphosphoryl-3,4-trihydroxy-2-oxopentyl)- amino-4-oxopyrimidine  (cytoplasm)
   Genes: GCWU000323_RS03335

18. 2-Amino-4-Hydroxy-6- (Erythro-1, 2, 3-Trihydroxypropyl) Dihydropteridine Triphosphate 7, 8-8, 9-Dihydrolase, EC 3.5.4.16
   7,8-dihydroneopterin 3-triphosphate(4-) + Water → 2,5-Diamino-6-(5-triphosphoryl-3,4-trihydroxy-2-oxopentyl)- amino-4-oxopyrimidine  (cytoplasm)
   Genes: GCWU000323_RS03335

Genes: GCWU000323_RS03380, GCWU000323_RS03325, GCWU000323_RS03385, GCWU000323_RS03390, GCWU000323_RS06125, GCWU000323_RS03330, GCWU000323_RS11125, GCWU000323_RS06765, GCWU000323_RS03335